# Vancomycin resistance - Corynebacterium pseudotuberculosis PAT10
KEGG pathway cpz01502
Organism: Corynebacterium pseudotuberculosis PAT10 (Prokaryotes > Bacteria > Actinomycetota > Corynebacterium)
Projected from a reference pathway through KEGG orthologs, so not all of it need apply to this organism.
Class: Human Diseases > Drug resistance: antimicrobial

## Genes
ddl (CpPAT10_0911): D-alanyl-alanine synthetase A [K01921; EC 6.3.2.4]
alr (CpPAT10_0416): Alanine racemase [K01775; EC 5.1.1.1]
murF (CpPAT10_1394): UDP-N-acetylmuramoylalanyl-D-glutamyl-2,6-diamino pimelate--D-alanyl-D-alanyl ligase [K01929; EC 6.3.2.10]
mraY (CpPAT10_1393): Phospho-N-acetylmuramoyl-pentapeptide-transferase [K01000; EC 2.7.8.13]
murG (CpPAT10_1390): N-acetyl glucosaminyl transferase [K02563; EC 2.4.1.227]
